Dialister_succinatiphilus (ChildrenGutMicrobialGEMs): Lysine degradation
Organism: Dialister succinatiphilus
3 reactions.

- H+ + Crotonyl-CoA + NADH => NAD + Butyryl-CoA in the cyrosol. Butanoyl-CoA:(acceptor) 2,3-oxidoreductase (EC 1.3.1.44), no gene assigned.
- H2O + 5-Aminopentanamide => NH3 + 5-Aminopentanoate in the cyrosol. 5-Aminopentanamide amidohydrolase (EC 3.5.1.30), no gene assigned.
- 2-Oxo-6-aminocaproate => H+ + H2O + delta1-Piperideine-2-carboxylate in the cyrosol. 6-Amino-2-oxohexanoate cyclation, encoded by unknown gene.